One subsystem of EMBL GEMs Lactobacillus iners DSM 13335, a genome-scale metabolic model of Lactobacillus iners DSM 13335: 3 reactions and 3 genes.
The model file names no subsystems; reactions are grouped by the subsystem or pathway that their identifiers have in BiGG, VMH, KEGG or MetaCyc, so a group may be only a fragment of its pathway.

1. Dihydroneopterin aldolase
   Dihydroneopterin → Glycolaldehyde + 2 Amino 4 hydroxy 6 hydroxymethyl 7 8 dihydropteridine  (cytosol)
   Genes: folK [WP_006729098_1] or WP_080542447.1

2. Dihydropteroate synthase
   4-Aminobenzoate + 2 Amino 4 hydroxy 6 hydroxymethyl 7 8 dihydropteridine → Dihydropteroate + H2O  (cytosol)
   Genes: WP_006729102.1

3. PABB, EC 2.6.1.85
   Chorismate + Ammonium → 4-amino-4-deoxychorismate + H2O  (cytosol)

Subsystem: Folate biosynthesis